# Cardiolipin Biosynthesis CL(i-14:0/a-13:0/a-15:0/i-15:0)[rac] (SMP0409331, PW421438)

Organism: Mus musculus
Category: Metabolite Pathway / Metabolic
Propagated by homology from PW364219

## Reactions among these elements
1. Dihydroxyacetone phosphate + NADH => Glycerol 3-phosphate + NAD; enzyme: Glycerol-3-phosphate dehydrogenase [NAD(+)], cytoplasmic (Gpd1)
2. Isotetradecanoyl-CoA + Glycerol 3-phosphate => Coenzyme A + LysoPA(i-14:0/0:0); enzyme: Glycerol-3-phosphate acyltransferase
3. LysoPA(i-14:0/0:0) + Anteisotridecanoyl-CoA => PA(i-14:0/a-13:0) + Coenzyme A; enzyme: 1-Acyl-sn-glycerol-3-phosphate acyltransferase epsilon
4. Cytidine triphosphate + PA(i-14:0/a-13:0) => Pyrophosphate + CDP-DG(i-14:0/a-13:0); enzyme: Phosphatidate cytidylyltransferase 2
5. CDP-DG(i-14:0/a-13:0) + Glycerol 3-phosphate => PGP(i-14:0/a-13:0) + Cytidine monophosphate; enzyme: CDP-diacylglycerol--glycerol-3-phosphate 3-phosphatidyltransferase, mitochondrial

## Proteins
Glycerol-3-phosphate dehydrogenase [NAD(+)], cytoplasmic (Gpd1, P13707); Glycerol-3-phosphate dehydrogenase [NAD(+)], cytoplasmic (Gpd1, Q5DTS5); 1-Acyl-sn-glycerol-3-phosphate acyltransferase epsilon (Agpat5, Q9D1E8); 1-acyl-sn-glycerol-3-phosphate acyltransferase epsilon (Agpat5, Q8CGN6); Phosphatidate cytidylyltransferase 2 (Cds2, Q99L43); Phosphatidate cytidylyltransferase 2 (Cds2, Q6NSU1); CDP-diacylglycerol--glycerol-3-phosphate 3-phosphatidyltransferase, mitochondrial (Pgs1, Q8BHF7); CDP-diacylglycerol--glycerol-3-phosphate 3-phosphatidyltransferase, mitochondrial (Pgs1, Q8R4R7); Phosphatidylglycerophosphatase and protein-tyrosine phosphatase 1 (Ptpmt1, Q66GT5); Phosphatidylglycerophosphatase and protein-tyrosine phosphatase 1 (Ptpmt1, Q9D622); Glycerol-3-phosphate acyltransferase; Cardiolipin synthase

## Genes in the diagram
Gpam, Crls1

## Metabolites
Anteisotridecanoyl-CoA; CDP-DG(a-15:0/i-15:0); CDP-DG(i-14:0/a-13:0); Coenzyme A; Cytidine monophosphate; Cytidine triphosphate; Dihydroxyacetone phosphate; Glycerol 3-phosphate; Hydrogen Ion; Isotetradecanoyl-CoA; LysoPA(i-14:0/0:0); NAD; NADH; PA(i-14:0/a-13:0); PG(16:0/16:0); PGP(i-14:0/a-13:0); Phosphate; Pyrophosphate; Water

## Description
Cardiolipin (CL) is an important component of the inner mitochondrial membrane where it constitutes about 20% of the total lipid composition. It is essential for the optimal function of numerous enzymes that are involved in mitochondrial energy metabolism (Wikipedia). Cardiolipin biosynthesis occurs mainly in the mitochondria, but there also exists an alternative synthesis route for CDP-diacylglycerol that takes place in the endoplasmic reticulum. This second route may supplement this pathway. All membrane-localized enzymes are coloured dark green in the image. First, dihydroxyacetone phosphate (or glycerone phosphate) from glycolysis is used by the cytosolic enzyme glycerol-3-phosphate dehydrogenase [NAD(+)] to synthesize sn-glycerol 3-phosphate. Second, the mitochondrial outer membrane enzyme glycerol-3-phosphate acyltransferase esterifies an acyl-group to the sn-1 position of sn-glycerol 3-phosphate to form 1-acyl-sn-glycerol 3-phosphate (lysophosphatidic acid or LPA). Third, the enzyme 1-acyl-sn-glycerol-3-phosphate acyltransferase converts LPA into phosphatidic acid (PA or 1,2-diacyl-sn-glycerol 3-phosphate) by esterifying an acyl-group to the sn-2 position of the glycerol backbone. PA is then transferred to the inner mitochondrial membrane to continue cardiolipin synthesis. Fourth, magnesium-dependent phosphatidate cytidylyltransferase catalyzes the conversion of PA into CDP-diacylglycerol. Fifth, CDP-diacylglycerol--glycerol-3-phosphate 3-phosphatidyltransferase synthesizes phosphatidylglycerophosphate (PGP). Sixth, phosphatidylglycerophosphatase and protein-tyrosine phosphatase dephosphorylates PGP to form phosphatidylglycerol (PG). Last, cardiolipin synthase catalyzes the synthesis of cardiolipin by transferring a phosphatidyl group from a second CDP-diacylglycerol to PG. It requires a divalent metal cation cofactor.

## References
PMID 3027100, PMID 3755721, PMID 3015943, PMID 1721057, PMID 16682971, PMID 16141072